Folate metabolism in Aeromonas media WS
Subsystem of AGORA 1.03 Aeromonas media WS, a genome-scale metabolic model of Aeromonas media WS. It holds 26 reactions and 25 genes.

1. 4-amino-4-deoxychorismate synthase, EC 2.6.1.85
   chorismate + L-glutamine -> 4-amino-4-deoxychorismate + L-glutamate(1-)  (cytosol)
   Genes: (g.239700.CDS.3457 or g.239700.CDS.2402) or g.239700.CDS.4204 or g.239700.CDS.544

2. 4-aminobenzoate synthase, EC 4.1.3.38
   4-amino-4-deoxychorismate -> 4-Aminobenzoate + H+ + pyruvate  (cytosol)
   Genes: g.239700.CDS.49

3. dihydropteroate synthase
   2-Amino-4-hydroxy-6-hydroxymethyl-7,8-dihydropteridine + 4-Aminobenzoate -> Dihydropteroate + H2O  (cytosol)
   Genes: g.239700.CDS.860

4. dihydrofolate synthase, EC 6.3.2.12, 6.3.2.17
   ATP + Dihydropteroate + L-glutamate(1-) -> ADP + 7,8-Dihydrofolate + H+ + phosphate  (cytosol)
   Genes: g.239700.CDS.4193 and g.239700.CDS.4193

5. dihydrofolate reductase
   7,8-Dihydrofolate + NADP+ <-> Folate + NADPH  (cytosol)
   Genes: g.239700.CDS.3195 or (g.239700.CDS.2426 or g.239700.CDS.2548)

6. Dihydrofolate Reductase, EC 1.5.1.3
   7,8-Dihydrofolate + H+ + NADPH <-> NADP+ + 5,6,7,8-Tetrahydrofolate  (cytosol)
   Genes: g.239700.CDS.3195 or (g.239700.CDS.2426 or g.239700.CDS.2548)

7. TetrahydrofolateL-glutamate gamma-ligase (ADP-forming), EC 6.3.2.17
   ATP + L-glutamate(1-) + 5,6,7,8-Tetrahydrofolate -> ADP + H+ + phosphate + Tetrahydrofolyl-[Glu](2)  (cytosol)
   Genes: g.239700.CDS.4193 and g.239700.CDS.4193

8. Formate-Tetrahydrofolate Ligase
   ATP + Formate + 5,6,7,8-Tetrahydrofolate -> 10-Formyltetrahydrofolate + ADP + phosphate  (cytosol)
   Genes: g.239700.CDS.1031

9. Folylpolyglutamate Synthetase (10Fthf)
   10-Formyltetrahydrofolate + ATP + 4 L-glutamate(1-) -> 10-formyltetrahydrofolate-[Glu](5) + ADP + 3 H2O + H+ + phosphate  (cytosol)
   Genes: g.239700.CDS.4193 and g.239700.CDS.4193

10. formyltetrahydrofolate deformylase, EC 3.5.1.10
   10-Formyltetrahydrofolate + H2O -> Formate + H+ + 5,6,7,8-Tetrahydrofolate  (cytosol)
   Genes: g.239700.CDS.556

11. Glutamate formiminotransferase (EC 2.1.2.5) @ Glutamate formyltransferase
   5-Formiminotetrahydrofolate + L-glutamate(1-) <-> N-Formimidoyl-L-glutamate + H+ + 5,6,7,8-Tetrahydrofolate  (cytosol)
   Genes: g.239700.CDS.2736

12. Glycine Cleavage System, EC 1.4.4.2, 1.8.1.4, 2.1.2.10
   Glycine + NAD+ + 5,6,7,8-Tetrahydrofolate -> CO2 + 5,10-Methylenetetrahydrofolate + NADH + Ammonium  (cytosol)
   Genes: g.239700.CDS.2847

13. methylenetetrahydrofolate reductase NADPH2
   5-Methyltetrahydrofolate + NADP+ <-> 2 H+ + 5,10-Methylenetetrahydrofolate + NADPH  (cytosol)
   Genes: g.239700.CDS.1459

14. Methylenetetrahydrofolate Dehydrogenase (NADP), EC 1.5.1.5
   5,10-Methylenetetrahydrofolate + NADP+ <-> 5,10-Methenyltetrahydrofolate + NADPH  (cytosol)
   Genes: g.239700.CDS.4100 and g.239700.CDS.4100

15. aminomethyltransferase
   5-formyltetrahydrofolate(2-) + H+ <-> H2O + 5,10-Methenyltetrahydrofolate  (cytosol)
   Genes: g.239700.CDS.2847

16. Methenyltetrahydrofolate Cyclohydrolase, EC 1.5.1.15, 3.5.4.9
   H2O + 5,10-Methenyltetrahydrofolate <-> 10-Formyltetrahydrofolate + H+  (cytosol)
   Genes: g.239700.CDS.1031 or (g.239700.CDS.4100 and g.239700.CDS.4100)

17. 5-Methyltetrahydrofolate:NAD+ Oxidoreductase / Ec:1.5.1.20
   5-Methyltetrahydrofolate + NAD+ <-> 2 H+ + 5,10-Methylenetetrahydrofolate + NADH  (cytosol)
   Genes: g.239700.CDS.1459

18. dihydropteroate synthase, EC 2.5.1.15
   2-Amino-4-hydroxy-6-hydroxymethyl-7,8-dihydropteridine diphosphate + 4-Aminobenzoate -> Dihydropteroate + Diphosphate  (cytosol)
   Genes: g.239700.CDS.860

19. alkaline phosphatase (Dihydroneopterin), EC 3.1.3.1
   7,8-dihydroneopterin 3-triphosphate(4-) + 3 H2O -> Dihydroneopterin + 2 H+ + 3 phosphate  (cytosol)
   Genes: g.239700.CDS.2890 or g.239700.CDS.2100

20. dihydroneopterin aldolase
   Dihydroneopterin -> 2-Amino-4-hydroxy-6-hydroxymethyl-7,8-dihydropteridine + glycolaldehyde  (cytosol)
   Genes: g.239700.CDS.847

21. 2-amino-4-hydroxy-6-hydroxymethyldihydropteridine diphosphokinase
   2-Amino-4-hydroxy-6-hydroxymethyl-7,8-dihydropteridine + ATP -> 2-Amino-4-hydroxy-6-hydroxymethyl-7,8-dihydropteridine diphosphate + AMP + H+  (cytosol)
   Genes: g.239700.CDS.3896 or g.239700.CDS.37 or g.239700.CDS.2457

22. 5-Formethyltetrahydrofolate Cyclo-Ligase, EC 6.3.3.2
   5-formyltetrahydrofolate(2-) + ATP -> ADP + 5,10-Methenyltetrahydrofolate + phosphate  (cytosol)
   Genes: g.239700.CDS.3423 or g.239700.CDS.2354

23. GTP 7, 8-8, 9-Dihydrolase, EC 3.5.4.16
   GTP + H2O -> Formamidopyrimidine nucleoside triphosphate  (cytosol)
   Genes: g.239700.CDS.2439

24. Formamidopyrimidine Nucleoside Triphosphate 7, 8-8, 9-Dihydrolase, EC 3.5.4.16
   Formamidopyrimidine nucleoside triphosphate + H2O -> 2,5-Diaminopyrimidine nucleoside triphosphate + Formate + H+  (cytosol)
   Genes: g.239700.CDS.2439

25. GTP 7, 8-8, 9-Dihydrolase, EC 3.5.4.16
   2,5-Diaminopyrimidine nucleoside triphosphate -> 2,5-Diamino-6-(5-triphosphoryl-3,4-trihydroxy-2-oxopentyl)- amino-4-oxopyrimidine  (cytosol)
   Genes: g.239700.CDS.2439

26. 2-Amino-4-Hydroxy-6- (Erythro-1, 2, 3-Trihydroxypropyl) Dihydropteridine Triphosphate 7, 8-8, 9-Dihydrolase, EC 3.5.4.16
   7,8-dihydroneopterin 3-triphosphate(4-) + H2O -> 2,5-Diamino-6-(5-triphosphoryl-3,4-trihydroxy-2-oxopentyl)- amino-4-oxopyrimidine  (cytosol)
   Genes: g.239700.CDS.2439

Genes: g.239700.CDS.49, g.239700.CDS.3457, g.239700.CDS.2402, g.239700.CDS.4204, g.239700.CDS.544, g.239700.CDS.2890, g.239700.CDS.2100, g.239700.CDS.3195, g.239700.CDS.2426, g.239700.CDS.2548, g.239700.CDS.4193, g.239700.CDS.847, g.239700.CDS.860, g.239700.CDS.2847, g.239700.CDS.3423, g.239700.CDS.2354, g.239700.CDS.556, g.239700.CDS.1031, g.239700.CDS.2736, g.239700.CDS.3896, g.239700.CDS.37, g.239700.CDS.2457, g.239700.CDS.1459, g.239700.CDS.4100, g.239700.CDS.2439